Geraniol degradation in Shewanella oneidensis
Subsystem of Shewanella_oneidensis_MR-1_SEED_model (cshenry/fba_tools), a genome-scale metabolic model of Shewanella oneidensis. It holds 5 reactions and 4 genes.
The model file names no subsystems; reactions are grouped by the subsystem or pathway that their identifiers have in BiGG, VMH, KEGG or MetaCyc, so a group may be only a fragment of its pathway.

1. rxn07875 (rxn07875_c0), EC 1.2.1.-, 1.2.1.86
   H2O + NAD + Geranial <=> NADH + 2 H+ + Geranic acid  (cytosol_0)
   Genes: fig|211586.9.peg.2763

2. geranoyl-CoA:carbon-dioxide ligase (ADP-forming) (rxn11569_c0), EC 6.4.1.5
   ATP + H2CO3 + Geranoyl-CoA <=> ADP + Phosphate + H+ + Isohexenyl-glutaconyl-CoA  (cytosol_0)
   Genes: fig|211586.9.peg.1971

3. rxn07876 (rxn07876_c0), EC 1.2.1.-
   H2O + NAD + (R)-(+)-Citronellal <=> NADH + 2 H+ + Citronellate  (cytosol_0)
   Genes: fig|211586.9.peg.2763

4. rxn07885 (rxn07885_c0), EC 1.2.1.-
   H2O + NAD + (S)-(-)-Citronellal <=> NADH + 2 H+ + Citronellate  (cytosol_0)
   Genes: fig|211586.9.peg.2763

5. 3-hydroxy-5-methylhex-4-enoyl-CoA:NAD+ oxidoreductase (rxn07883_c0), EC 1.1.1.35
   NAD + 3-Hydroxy-5-methylhex-4-enoyl-CoA <=> NADH + H+ + 5-Methyl-3-oxo-4-hexenoyl-CoA  (cytosol_0)
   Genes: fig|211586.9.peg.21 or fig|211586.9.peg.2780